ccme_p (ZOROLOLO/Chroococcidiopsis_GEM): 2-amino-3-hydroxycyclopent-2-enone biosynthesis
Organism: an organism or community that the file does not name
3 reactions.

- H+ + Glycine + Succinyl-CoA => CO2 + 5-Aminolevulinate + CoA in the cytosol. Succinyl-CoA:glycine C-succinyl-transferase(decarboxylating) (EC 2.3.1.37), no gene assigned. KEGG R00830; MetaNetX MNXR95695.
- Glycine + Succinyl-CoA <=> CoA + 2-Amino-3-oxoadipate in the cytosol. Succinyl-CoA:glycine C-succinyl-transferase(decarboxylating) (EC 2.3.1.37), no gene assigned.
- H+ + 2-Amino-3-oxoadipate => CO2 + 5-Aminolevulinate in the cytosol. Succinyl-CoA:glycine C-succinyl-transferase(decarboxylating) (EC 2.3.1.37), no gene assigned.